A KEGG organism pathway
Organism: Chitinophaga sancti (Prokaryotes > Bacteria > Bacteroidota > Chitinophaga)
The steps and any description are KEGG's general ones. This genome's genes are matched to them by orthology.

## Reaction sequence 1
(1) D-Ribulose 5-phosphate => D-Arabinose 5-phosphate. D-Arabinose 5-phosphate <=> D-Ribulose 5-phosphate (R01530, EC 5.3.1.13). Catalysed by arabinose-5-phosphate isomerase: SIO70_05185.
(2) D-Arabinose 5-phosphate => 3-Deoxy-D-manno-octulosonate 8-phosphate. 3-Deoxy-D-manno-octulosonate 8-phosphate + Orthophosphate <=> Phosphoenolpyruvate + D-Arabinose 5-phosphate + H2O (R03254, EC 2.5.1.55). Catalysed by 2-dehydro-3-deoxyphosphooctonate aldolase (KDO 8-P synthase): kdsA (SIO70_11485).
(3) 3-Deoxy-D-manno-octulosonate 8-phosphate => 3-Deoxy-D-manno-octulosonate. 3-Deoxy-D-manno-octulosonate 8-phosphate + H2O <=> 3-Deoxy-D-manno-octulosonate + Orthophosphate (R03350, EC 3.1.3.45). Catalysed by 3-deoxy-D-manno-octulosonate 8-phosphate phosphatase (KDO 8-P phosphatase): SIO70_11155.
(4) 3-Deoxy-D-manno-octulosonate => CMP-3-deoxy-D-manno-octulosonate. CTP + 3-Deoxy-D-manno-octulosonate <=> Diphosphate + CMP-3-deoxy-D-manno-octulosonate (R03351, EC 2.7.7.38). Catalysed by 3-deoxy-manno-octulosonate cytidylyltransferase (CMP-KDO synthetase): kdsB (SIO70_05320).

## Reaction sequence 2
(1) D-Glucose 1-phosphate => dTDP-glucose. dTTP + D-Glucose 1-phosphate <=> Diphosphate + dTDP-glucose (R02328, EC 2.7.7.24). Catalysed by glucose-1-phosphate thymidylyltransferase: rfbA (SIO70_02540), SIO70_33220.
(2) dTDP-glucose => dTDP-4-oxo-6-deoxy-D-glucose. dTDP-glucose <=> dTDP-4-oxo-6-deoxy-D-glucose + H2O (R06513, EC 4.2.1.46). Catalysed by dTDP-glucose 4,6-dehydratase: rfbB (SIO70_08845), SIO70_08850.
(3) dTDP-4-oxo-6-deoxy-D-glucose <=> dTDP-4-dehydro-beta-L-rhamnose (R06514, EC 5.1.3.13). Catalysed by dTDP-4-dehydrorhamnose 3,5-epimerase: rfbC (SIO70_06525), rfbC (SIO70_08840).
(4) dTDP-4-dehydro-beta-L-rhamnose => dTDP-L-rhamnose. dTDP-L-rhamnose + NADP+ <=> dTDP-4-dehydro-beta-L-rhamnose + NADPH + H+ (R02777, EC 1.1.1.133). Catalysed by dTDP-4-dehydrorhamnose reductase: rfbD (SIO70_08835), SIO70_12560, SIO70_13485.

## Reaction sequence 3
(1) Sedoheptulose 7-phosphate <=> D-glycero-alpha-D-manno-Heptose 7-phosphate (R09769, EC 5.3.1.28). Catalysed by D-sedoheptulose 7-phosphate isomerase: SIO70_23825.
(2) D-glycero-alpha-D-manno-Heptose 7-phosphate => D-glycero-alpha-D-manno-Heptose 1,7-bisphosphate. D-glycero-alpha-D-manno-Heptose 7-phosphate + ATP <=> D-glycero-alpha-D-manno-Heptose 1,7-bisphosphate + ADP (R09770, EC 2.7.1.168). Catalysed by D-glycero-alpha-D-manno-heptose-7-phosphate kinase: SIO70_23830.
(3) D-glycero-alpha-D-manno-Heptose 1,7-bisphosphate => D-glycero-alpha-D-manno-Heptose 1-phosphate. D-glycero-alpha-D-manno-Heptose 1,7-bisphosphate + H2O <=> D-glycero-alpha-D-manno-Heptose 1-phosphate + Orthophosphate (R09771, EC 3.1.3.83). Catalysed by D-glycero-D-manno-heptose 1,7-bisphosphate phosphatase: SIO70_23815.
(4) D-glycero-alpha-D-manno-Heptose 1-phosphate => GDP-D-glycero-alpha-D-manno-heptose. D-glycero-alpha-D-manno-Heptose 1-phosphate + GTP <=> GDP-D-glycero-alpha-D-manno-heptose + Diphosphate (R09772, EC 2.7.7.71). Catalysed by D-glycero-alpha-D-manno-heptose 1-phosphate guanylyltransferase: SIO70_23820.

## Reaction sequence 4
(1) D-Fructose 6-phosphate <=> D-Mannose 6-phosphate. D-Mannose 6-phosphate <=> D-Fructose 6-phosphate (R00772, EC 5.3.1.8). Catalysed by mannose-6-phosphate isomerase: manA (SIO70_20890); mannose-1-phosphate guanylyltransferase / mannose-6-phosphate isomerase: SIO70_12750.
(2) D-Mannose 6-phosphate <=> D-Mannose 1-phosphate (R01818, EC 5.4.2.8). Catalysed by phosphomannomutase: glmM (SIO70_10640).
(3) D-Mannose 1-phosphate => GDP-mannose. GTP + D-Mannose 1-phosphate <=> Diphosphate + GDP-mannose (R00885, EC 2.7.7.13). Catalysed by mannose-1-phosphate guanylyltransferase: SIO70_05190, SIO70_06605; mannose-1-phosphate guanylyltransferase / mannose-6-phosphate isomerase: SIO70_12750.

## Reaction sequence 5
(1) alpha-D-Galactose => alpha-D-Galactose 1-phosphate. ATP + alpha-D-Galactose <=> ADP + alpha-D-Galactose 1-phosphate (R01092, EC 2.7.1.6). Catalysed by galactokinase: galK (SIO70_08615).
(2) alpha-D-Galactose 1-phosphate => UDP-alpha-D-galactose. UDP-glucose + alpha-D-Galactose 1-phosphate <=> D-Glucose 1-phosphate + UDP-alpha-D-galactose (R00955, EC 2.7.7.12). Catalysed by UDPglucose--hexose-1-phosphate uridylyltransferase: SIO70_08620.

## Reaction sequence 6
(1) GDP-mannose => GDP-4-dehydro-6-deoxy-D-mannose. GDP-mannose <=> GDP-4-dehydro-6-deoxy-D-mannose + H2O (R00888, EC 4.2.1.47). Catalysed by GDPmannose 4,6-dehydratase: gmd (SIO70_06595), gmd (SIO70_12765), gmd (SIO70_18360).
(2) GDP-4-dehydro-6-deoxy-D-mannose => GDP-L-fucose. GDP-L-fucose + NADP+ <=> GDP-4-dehydro-6-deoxy-D-mannose + NADPH + H+ (R05692, EC 1.1.1.271). Catalysed by GDP-L-fucose synthase: SIO70_06600, SIO70_12755.

## Reaction sequence 7
(1) UDP-glucose <=> UDP-alpha-D-galactose (R00291, EC 5.1.3.2). Catalysed by UDP-glucose 4-epimerase: SIO70_01225, galE (SIO70_02545), SIO70_21595.
(2) UDP-alpha-D-galactose <=> UDP-alpha-D-galactofuranose (R00505, EC 5.4.99.9). Catalysed by UDP-galactopyranose mutase: glf (SIO70_06590), glf (SIO70_13490).

## Reaction sequence 8 (genes listed for only part of it)
(1) D-Fructose 6-phosphate => D-Glucosamine 6-phosphate. L-Glutamine + D-Fructose 6-phosphate <=> L-Glutamate + D-Glucosamine 6-phosphate (R00768, EC 2.6.1.16). Catalysed by glutamine---fructose-6-phosphate transaminase (isomerizing): glmS (SIO70_11395).
(2) D-Glucosamine 6-phosphate => alpha-D-Glucosamine 1-phosphate. Reaction R02060. No gene is listed for this step.
(3) alpha-D-Glucosamine 1-phosphate => N-Acetyl-alpha-D-glucosamine 1-phosphate. Reaction R05332. No gene is listed for this step.
(4) N-Acetyl-alpha-D-glucosamine 1-phosphate => UDP-N-acetyl-alpha-D-glucosamine. Reaction R00416. No gene is listed for this step.
(5) UDP-N-acetyl-alpha-D-glucosamine => UDP-N-acetyl-3-(1-carboxyvinyl)-D-glucosamine. Phosphoenolpyruvate + UDP-N-acetyl-alpha-D-glucosamine <=> UDP-N-acetyl-3-(1-carboxyvinyl)-D-glucosamine + Orthophosphate (R00660, EC 2.5.1.7). Catalysed by UDP-N-acetylglucosamine 1-carboxyvinyltransferase: murA (SIO70_06220).
(6) UDP-N-acetyl-3-(1-carboxyvinyl)-D-glucosamine => UDP-N-acetylmuramate. UDP-N-acetylmuramate + NAD+ <=> UDP-N-acetyl-3-(1-carboxyvinyl)-D-glucosamine + NADH + H+ (R03191, EC 1.3.1.98). Catalysed by UDP-N-acetylmuramate dehydrogenase: murB (SIO70_29305). Alternatively: UDP-N-acetylmuramate + NADP+ <=> UDP-N-acetyl-3-(1-carboxyvinyl)-D-glucosamine + NADPH + H+ (R03192, EC 1.3.1.98). Catalysed by UDP-N-acetylmuramate dehydrogenase: murB.

## Reaction sequence 9 (genes listed for only part of it)
(1) alpha-D-Glucose => alpha-D-Glucose 6-phosphate. ATP + alpha-D-Glucose <=> ADP + alpha-D-Glucose 6-phosphate (R01786, EC 2.7.1.2). Catalysed by glucokinase: glk (SIO70_14060); glucokinase: SIO70_29250. Alternatively: Polyphosphate + alpha-D-Glucose <=> Polyphosphate + alpha-D-Glucose 6-phosphate (R02189, EC 2.7.1.63). Catalysed by polyphosphate glucokinase: SIO70_22280.
(2) alpha-D-Glucose 6-phosphate => D-Glucose 1-phosphate. D-Glucose 1-phosphate <=> alpha-D-Glucose 6-phosphate (R00959, EC 5.4.2.2). Catalysed by phosphoglucomutase: SIO70_15010.
(3) D-Glucose 1-phosphate => UDP-glucose. Reaction R00289. No gene is listed for this step.

## Reaction sequence 10 (genes listed for only part of it)
(1) D-Glucose 1-phosphate => CDP-glucose. CTP + D-Glucose 1-phosphate <=> Diphosphate + CDP-glucose (R00956, EC 2.7.7.33). Catalysed by glucose-1-phosphate cytidylyltransferase: rfbF (SIO70_06515).
(2) CDP-glucose => CDP-4-dehydro-6-deoxy-D-glucose. CDP-glucose <=> CDP-4-dehydro-6-deoxy-D-glucose + H2O (R02426, EC 4.2.1.45). Catalysed by CDP-glucose 4,6-dehydratase: rfbG (SIO70_06520).
(3) CDP-4-dehydro-6-deoxy-D-glucose => CDP-4-dehydro-3,6-dideoxy-D-glucose. Reaction R03391 or R03392. No gene is listed for this step.
(4) CDP-4-dehydro-3,6-dideoxy-D-glucose => CDP-abequose. Reaction R08711. No gene is listed for this step.

## Reaction sequence 11 (genes listed for only part of it)
(1) UDP-N-acetyl-alpha-D-glucosamine => UDP-N-acetyl-2-amino-2-deoxy-D-glucuronate. UDP-N-acetyl-alpha-D-glucosamine + 2 NAD+ + H2O <=> UDP-N-acetyl-2-amino-2-deoxy-D-glucuronate + 2 NADH + 2 H+ (R00421, EC 1.1.1.136). Catalysed by UDP-N-acetyl-D-glucosamine/UDP-N-acetyl-D-galactosamine dehydrogenase: SIO70_18410.
(2) UDP-N-acetyl-2-amino-2-deoxy-D-glucuronate <=> UDP-N-acetyl-D-galactosaminuronic acid. Reaction R08706. No gene is listed for this step.
(3) From the substrate of step 1: UDP-N-acetyl-alpha-D-glucosamine <=> UDP-N-acetyl-D-galactosamine. Reaction R00418. No gene is listed for this step.
(4) UDP-N-acetyl-D-galactosamine => UDP-N-acetyl-D-galactosaminuronic acid. UDP-N-acetyl-D-galactosamine + 2 NAD+ + H2O <=> UDP-N-acetyl-D-galactosaminuronic acid + 2 NADH + 2 H+ (R06894, EC 1.1.1.-). Catalysed by UDP-N-acetyl-D-glucosamine/UDP-N-acetyl-D-galactosamine dehydrogenase: SIO70_18410.

## Reaction sequence 12 (genes listed for only part of it)
(1) UDP-N,N'-diacetylbacillosamine => 2,4-Diacetamido-2,4,6-trideoxy-D-mannopyranose. Reaction R10187. No gene is listed for this step.
(2) 2,4-Diacetamido-2,4,6-trideoxy-D-mannopyranose => N,N'-Diacetyllegionaminate. 2,4-Diacetamido-2,4,6-trideoxy-D-mannopyranose + Phosphoenolpyruvate + H2O <=> N,N'-Diacetyllegionaminate + Orthophosphate (R10304, EC 2.5.1.101). Catalysed by N,N'-diacetyllegionaminate synthase: neuB (SIO70_18305).
(3) N,N'-Diacetyllegionaminate => CMP-N,N'-diacetyllegionaminate. CTP + N,N'-Diacetyllegionaminate <=> CMP-N,N'-diacetyllegionaminate + Diphosphate (R10182, EC 2.7.7.82). Catalysed by CMP-N,N'-diacetyllegionaminic acid synthase: SIO70_18320.

## Further reactions
  Sedoheptulose 7-phosphate <=> D-glycero-beta-D-manno-Heptose 7-phosphate (R05645, EC 5.3.1.28). Catalysed by D-sedoheptulose 7-phosphate isomerase: SIO70_23825.
  D-glycero-beta-D-manno-Heptose 1,7-bisphosphate => D-glycero-beta-D-manno-Heptose 1-phosphate. D-glycero-beta-D-manno-Heptose 1,7-bisphosphate + H2O <=> D-glycero-beta-D-manno-Heptose 1-phosphate + Orthophosphate (R05647, EC 3.1.3.82). Catalysed by D-glycero-D-manno-heptose 1,7-bisphosphate phosphatase: SIO70_23815.
  UDP-2-acetamido-2-deoxy-alpha-D-ribo-hex-3-uluronate => UDP-2-acetamido-3-amino-2,3-dideoxy-alpha-D-glucuronate. UDP-2-acetamido-2-deoxy-alpha-D-ribo-hex-3-uluronate + L-Glutamate <=> UDP-2-acetamido-3-amino-2,3-dideoxy-alpha-D-glucuronate + 2-Oxoglutarate (R10141, EC 2.6.1.98). Catalysed by UDP-2-acetamido-2-deoxy-ribo-hexuluronate aminotransferase: SIO70_08860.
  1,6-Anhydro-N-acetyl-beta-muramate => N-Acetylmuramic acid 6-phosphate. ATP + 1,6-Anhydro-N-acetyl-beta-muramate + H2O <=> ADP + N-Acetylmuramic acid 6-phosphate (R12755, EC 2.7.1.170). Catalysed by anhydro-N-acetylmuramic acid kinase: SIO70_07280, SIO70_30925.
  UDP-glucose => UDP-glucuronate. UDP-glucose + H2O + 2 NAD+ <=> UDP-glucuronate + 2 NADH + 2 H+ (R00286, EC 1.1.1.22). Catalysed by UDPglucose 6-dehydrogenase: SIO70_08855, SIO70_12760.
  myo-Inositol => D-Glucuronate. myo-Inositol + Oxygen <=> D-Glucuronate + H2O (R01184, EC 1.13.99.1). Catalysed by inositol oxygenase: SIO70_18445.
  D-Glucose 1-phosphate => ADP-glucose. ATP + D-Glucose 1-phosphate <=> Diphosphate + ADP-glucose (R00948, EC 2.7.7.27). Catalysed by glucose-1-phosphate adenylyltransferase: SIO70_18515.
  alpha-D-Glucose 6-phosphate <=> D-Fructose 6-phosphate (R13199, EC 5.3.1.9). Catalysed by glucose-6-phosphate isomerase: pgi (SIO70_16920).
  UDP-L-arabinose <=> UDP-L-arabinofuranose (R09009, EC 5.4.99.9). Catalysed by UDP-galactopyranose mutase: glf.
  D-Fructose => D-Fructose 6-phosphate. ATP + D-Fructose <=> ADP + D-Fructose 6-phosphate (R00760, EC 2.7.1.4). Catalysed by fructokinase: SIO70_04225.

This pathway is Biosynthesis of nucleotide sugars - Chitinophaga sancti.
KEGG pathway csac01250
Class: Pathway map

## Modules complete in this genome
  CMP-KDO biosynthesis, ribulose-5P => CMP-KDO (M00063)
  UDP-Gal biosynthesis, Gal => UDP-Gal (M00554)
  dTDP-L-Rha biosynthesis, Glc-1P => dTDP-L-Rha (M00793)
  GDP-L-Fuc biosynthesis, GDP-Man => GDP-L-Fuc (M01016)
  GDP-DDmanHep biosynthesis, sedoheptulose-7P => GDP-DDmanHep (M01028)
  UDP-Galf biosynthesis, UDP-Glc => UDP-Galf (M01004)
  GDP-Man biosynthesis, Fru-6P => GDP-Man (M01000)
